# Mismatch repair - Labrenzia sp. CP4
KEGG pathway lap03430
Organism: Labrenzia sp. CP4 (Prokaryotes > Bacteria > Alphaproteobacteria > Labrenzia)
The steps and any description are KEGG's general ones. This genome's genes are matched to them by orthology.
Only part of this genome's gene assignments is listed here.
Class: Genetic Information Processing > Replication and repair

[Genes]
- ACP90_09345: NAD-dependent DNA ligase LigA [K01972; EC 6.5.1.2]
- ACP90_13780: DNA polymerase III subunit alpha [K02337; EC 2.7.7.7]
- ACP90_26310: DNA polymerase III subunit beta [K02338; EC 2.7.7.7]
- ACP90_17180: DNA polymerase III subunit chi [K02339; EC 2.7.7.7]
- ACP90_00870: DNA polymerase III subunit delta [K02340; EC 2.7.7.7]
- ACP90_14555: DNA polymerase III subunit delta' [K02341; EC 2.7.7.7]
- ACP90_00795: DNA polymerase III subunit epsilon [K02342; EC 2.7.7.7]
- ACP90_27670: hypothetical protein [K02342; EC 2.7.7.7]
- ACP90_25785: DNA polymerase III subunits gamma and tau [K02343; EC 2.7.7.7]
- ACP90_23460: exodeoxyribonuclease VII large subunit [K03601; EC 3.1.11.6]
- ACP90_22150: exodeoxyribonuclease VII small subunit [K03602; EC 3.1.11.6]
- ACP90_09355: ATP-dependent DNA helicase [K03657; EC 5.6.2.4]
